A KEGG organism pathway
Organism: Acinetobacter baumannii ATCC 17978 (Prokaryotes > Bacteria > other Gammaproteobacteria > Acinetobacter)
Derived from the reference map by orthology, which does not show that the pathway is active here.

Reaction sequence 1
(1) Phosphoenolpyruvate + D-Erythrose 4-phosphate => 2-Dehydro-3-deoxy-D-arabino-heptonate 7-phosphate. Phosphoenolpyruvate + D-Erythrose 4-phosphate + H2O <=> 2-Dehydro-3-deoxy-D-arabino-heptonate 7-phosphate + Orthophosphate (R01826, EC 2.5.1.54). Catalysed by 3-deoxy-7-phosphoheptulonate synthase: A1S_1908, A1S_1664.
(2) 2-Dehydro-3-deoxy-D-arabino-heptonate 7-phosphate => 3-Dehydroquinate. 2-Dehydro-3-deoxy-D-arabino-heptonate 7-phosphate <=> 3-Dehydroquinate + Orthophosphate (R03083, EC 4.2.3.4). Catalysed by 3-dehydroquinate synthase: A1S_3187.
(3) 3-Dehydroquinate <=> 3-Dehydroshikimate. 3-Dehydroquinate <=> 3-Dehydroshikimate + H2O (R03084, EC 4.2.1.10). Catalysed by 3-dehydroquinate dehydratase I: A1S_1883; 3-dehydroquinate dehydratase II: A1S_2009.
(4) 3-Dehydroshikimate <=> Shikimate. Shikimate + NADP+ <=> 3-Dehydroshikimate + NADPH + H+ (R02413, EC 1.1.1.25). Catalysed by shikimate dehydrogenase: A1S_3109.
(5) Shikimate => Shikimate 3-phosphate. ATP + Shikimate <=> ADP + Shikimate 3-phosphate (R02412, EC 2.7.1.71). Catalysed by shikimate kinase: A1S_3190.
(6) Shikimate 3-phosphate <=> 5-O-(1-Carboxyvinyl)-3-phosphoshikimate. Phosphoenolpyruvate + Shikimate 3-phosphate <=> Orthophosphate + 5-O-(1-Carboxyvinyl)-3-phosphoshikimate (R03460, EC 2.5.1.19). Catalysed by cyclohexadieny/prephenate dehydrogenase / 3-phosphoshikimate 1-carboxyvinyltransferase: A1S_2276.
(7) 5-O-(1-Carboxyvinyl)-3-phosphoshikimate => Chorismate. 5-O-(1-Carboxyvinyl)-3-phosphoshikimate <=> Chorismate + Orthophosphate (R01714, EC 4.2.3.5). Catalysed by chorismate synthase: A1S_1694.

Reaction sequence 2
(1) Chorismate => Anthranilate. Chorismate + Ammonia <=> Anthranilate + Pyruvate + H2O (R00985, EC 4.1.3.27). Catalysed by anthranilate synthase component I: anthranilate synthase component I (A1S_0274); anthranilate synthase component II: A1S_2355. Alternatively: Chorismate + L-Glutamine <=> Anthranilate + Pyruvate + L-Glutamate (R00986, EC 4.1.3.27). Catalysed by anthranilate synthase component I: anthranilate synthase component I; anthranilate synthase component II: A1S_2355.
(2) Anthranilate <=> N-(5-Phospho-D-ribosyl)anthranilate. N-(5-Phospho-D-ribosyl)anthranilate + Diphosphate <=> Anthranilate + 5-Phospho-alpha-D-ribose 1-diphosphate (R01073, EC 2.4.2.18). Catalysed by anthranilate phosphoribosyltransferase: A1S_2359.
(3) N-(5-Phospho-D-ribosyl)anthranilate <=> 1-(2-Carboxyphenylamino)-1-deoxy-D-ribulose 5-phosphate (R03509, EC 5.3.1.24). Catalysed by phosphoribosylanthranilate isomerase: A1S_2876.
(4) 1-(2-Carboxyphenylamino)-1-deoxy-D-ribulose 5-phosphate <=> Indoleglycerol phosphate. 1-(2-Carboxyphenylamino)-1-deoxy-D-ribulose 5-phosphate <=> Indoleglycerol phosphate + CO2 + H2O (R03508, EC 4.1.1.48). Catalysed by indole-3-glycerol phosphate synthase: A1S_2360.
(5) Indoleglycerol phosphate <=> L-Tryptophan. L-Serine + Indoleglycerol phosphate <=> L-Tryptophan + D-Glyceraldehyde 3-phosphate + H2O (R02722, EC 4.2.1.20). Catalysed by tryptophan synthase alpha chain: A1S_2870; tryptophan synthase beta chain: A1S_2875, A1S_1692.

Reaction sequence 3
(1) Chorismate <=> Prephenate (R01715, EC 5.4.99.5). Catalysed by chorismate mutase: A1S_2084; chorismate mutase / prephenate dehydratase: A1S_2277.
(2) Prephenate => Phenylpyruvate. Prephenate <=> Phenylpyruvate + H2O + CO2 (R01373, EC 4.2.1.51). Catalysed by chorismate mutase / prephenate dehydratase: A1S_2277.
(3) Phenylpyruvate <=> L-Phenylalanine. L-Phenylalanine + 2-Oxoglutarate <=> Phenylpyruvate + L-Glutamate (R00694, EC 2.6.1.1, 2.6.1.57, 2.6.1.9). Catalysed by aspartate aminotransferase: A1S_2508; histidinol-phosphate aminotransferase: A1S_0688; aromatic-amino-acid transaminase: A1S_0071.

Reaction sequence 4
(1) Chorismate <=> Prephenate. Reaction R01715 (A1S_2084, A1S_2277), as in step 1 of reaction sequence 3.
(2) Prephenate => L-Arogenate. Oxaloacetate + L-Arogenate <=> L-Aspartate + Prephenate (R01731, EC 2.6.1.57). Catalysed by aromatic-amino-acid transaminase: A1S_0071.
(3) L-Arogenate => L-Tyrosine. L-Arogenate + NAD+ <=> L-Tyrosine + CO2 + NADH + H+ (R00732, EC 1.3.1.43). Catalysed by cyclohexadieny/prephenate dehydrogenase / 3-phosphoshikimate 1-carboxyvinyltransferase: A1S_2276.

Reaction sequence 5
(1) Chorismate <=> Prephenate. Reaction R01715 (A1S_2084, A1S_2277), as in step 1 of reaction sequence 3.
(2) Prephenate <=> 3-(4-Hydroxyphenyl)pyruvate. Prephenate + NAD+ <=> 3-(4-Hydroxyphenyl)pyruvate + CO2 + NADH + H+ (R01728, EC 1.3.1.12). Catalysed by cyclohexadieny/prephenate dehydrogenase / 3-phosphoshikimate 1-carboxyvinyltransferase: A1S_2276.
(3) 3-(4-Hydroxyphenyl)pyruvate <=> L-Tyrosine. L-Tyrosine + 2-Oxoglutarate <=> 3-(4-Hydroxyphenyl)pyruvate + L-Glutamate (R00734, EC 2.6.1.1, 2.6.1.57, 2.6.1.9). Catalysed by aspartate aminotransferase: A1S_2508; histidinol-phosphate aminotransferase: A1S_0688; aromatic-amino-acid transaminase: A1S_0071.

Further reactions
* L-Arogenate => L-Phenylalanine. L-Arogenate <=> L-Phenylalanine + H2O + CO2 (R00691, EC 4.2.1.51). Catalysed by chorismate mutase / prephenate dehydratase: A1S_2277.
* 3-Dehydroshikimate => 3,4-Dihydroxybenzoate. 3-Dehydroshikimate <=> 3,4-Dihydroxybenzoate + H2O (R01627, EC 4.2.1.118). Catalysed by 3-dehydroshikimate dehydratase: A1S_1882.
* Shikimate <=> 3-Dehydroshikimate. Shikimate + PQQ <=> 3-Dehydroshikimate + PQQH2 (R02415, EC 1.1.5.8). Catalysed by quinate dehydrogenase (quinone): A1S_1880.
* Indoleglycerol phosphate <=> Indole. Indoleglycerol phosphate <=> Indole + D-Glyceraldehyde 3-phosphate (R02340, EC 4.2.1.20). Catalysed by tryptophan synthase alpha chain: A1S_2870; tryptophan synthase beta chain: A1S_2875, A1S_1692.
* Indole => L-Tryptophan. L-Serine + Indole <=> L-Tryptophan + H2O (R00674, EC 4.2.1.20). Catalysed by tryptophan synthase alpha chain: A1S_2870; tryptophan synthase beta chain: A1S_2875, A1S_1692.
* Quinate <=> 3-Dehydroquinate. Quinate + PQQ <=> PQQH2 + 3-Dehydroquinate (R01873, EC 1.1.5.8). Catalysed by quinate dehydrogenase (quinone): A1S_1880.

Compounds on the reference map, across all species
Phosphoenolpyruvate; L-Tryptophan; L-Phenylalanine; L-Tyrosine; Anthranilate; 5-Phospho-alpha-D-ribose 1-diphosphate; Phenylpyruvate; 3,4-Dihydroxybenzoate; Chorismate; Prephenate; D-Erythrose 4-phosphate; Quinate; D-Fructose 1,6-bisphosphate; L-Aspartate 4-semialdehyde; Indole; Shikimate; 3-Hydroxybenzoate; L-Arogenate; 3-Dehydroquinate; D-Fructose 1-phosphate; 3-(4-Hydroxyphenyl)pyruvate; 5-O-(1-Carboxyvinyl)-3-phosphoshikimate; 1-(2-Carboxyphenylamino)-1-deoxy-D-ribulose 5-phosphate; 3-Dehydroshikimate; Shikimate 3-phosphate; Indoleglycerol phosphate; N-(5-Phospho-D-ribosyl)anthranilate; 2-Dehydro-3-deoxy-D-arabino-heptonate 7-phosphate; 6-Deoxy-5-ketofructose 1-phosphate; 2-Amino-3,7-dideoxy-D-threo-hept-6-ulosonic acid; L-Homophenylalanine; 2-Oxo-4-phenylbutyric acid; 2-Benzylmalic acid; 3-Benzylmalic acid; (4R,5R)-4,5-Dihydroxycyclohexa-1(6),2-diene-1-carboxylate

Name of this pathway: Phenylalanine, tyrosine and tryptophan biosynthesis - Acinetobacter baumannii ATCC 17978
KEGG pathway acb00400
Class: Metabolism > Amino acid metabolism

Modules complete in this genome
* Shikimate pathway, phosphoenolpyruvate + erythrose-4P => chorismate (M00022)
* Tryptophan biosynthesis, chorismate => tryptophan (M00023)
* Phenylalanine biosynthesis, chorismate => phenylpyruvate => phenylalanine (M00024)
* Tyrosine biosynthesis, chorismate => arogenate => tyrosine (M00040)

Related pathways
* Glycolysis / Gluconeogenesis; Pentose phosphate pathway; Ubiquinone and other terpenoid-quinone biosynthesis; Tyrosine metabolism; Phenylalanine metabolism; Benzoate degradation; Tryptophan metabolism; Folate biosynthesis; Biosynthesis of siderophore group nonribosomal peptides
